gapfilled_cpd15540_c0 (C-CoMP-STC/GEM-mit1002): Nitrogen metabolism
Organism: an organism or community that the file does not name
6 reactions and 5 genes.
The model file names no subsystems; reactions are grouped by the subsystem or pathway that their identifiers have in BiGG, VMH, KEGG or MetaCyc, so a group may be only a fragment of its pathway.

1. carbonate hydro-lyase (carbon-dioxide-forming), EC 4.2.1.1
   H+ + H2CO3 <=> H2O + CO2  (cytosol)
   Genes: 1093

2. Cyanate C-N-lyase, EC 4.2.1.104
   H+ + H2CO3 + Cyanate <=> CO2 + Carbamate  (cytosol)
   Genes: 1465

3. carbamate hydro-lyase, EC 3.5.1.110, 4.2.1.104
   2 H+ + Carbamate => CO2 + NH3  (cytosol)

4. Ammonia:ferredoxin oxidoreductase, EC 1.7.7.1
   2 H2O + NH3 + 6 Oxidizedferredoxin <=> 7 H+ + Nitrite + 6 Reducedferredoxin  (cytosol)

5. ammonium-hydroxide:NADP+ oxidoreductase, EC 1.6.6.-, 1.7.1.15, 1.7.1.4
   3 NADH + 5 H+ + Nitrite => 2 H2O + 3 NAD + NH3  (cytosol)
   Genes: 681 and 679 and 680

6. Nitrite reductase (NAD(P)H), EC 1.7.1.4
   3 NADPH + 5 H+ + Nitrite => 2 H2O + 3 NADP + NH3  (cytosol)
   Genes: 679 or 680

Genes: 681, 679, 680, 1093, 1465